Taurine and hypotaurine metabolism in Escherichia coli str. K-12 substr. MG1655
Subsystem of results_no_weight_file (opencobra/cobratoolbox), a genome-scale metabolic model of Escherichia coli str. K-12 substr. MG1655. It holds 54 reactions.
The model file names no subsystems; reactions are grouped by the subsystem or pathway that their identifiers have in BiGG, VMH, KEGG or MetaCyc, so a group may be only a fragment of its pathway.

reaction | equation | compartment | EC | gene rule | PMID
R00230: Acetyl-CoA:orthophosphate acetyltransferase | Acetyl-CoA + Phosphate <-> actp + CoA | cytosol | - | - | -
R00315: ATP:acetate phosphotransferase | ac + ATP C10H12N5O13P3 <-> actp + ADP C10H12N5O10P2 | cytosol | - | - | -
R05651: acetyl-phosphate:sulfite S-acetyltransferase (acyl-phosphate | Phosphate + Sulfoacetaldehyde <-> actp + so3 | cytosol | - | - | -
R05320: Taurine, 2-oxoglutarate:O2 oxidoreductase (sulfite-forming) | akg + O2 + taur <-> Aminoacetaldehyde + CO2 + so3 + succ | cytosol | - | - | -
R01682: 3-Sulfoalanine carboxy-lyase | L-Cysteate <-> CO2 + taur | cytosol | - | - | -
R01681: hypotaurine:NAD+ oxidoreductase | H2O + NAD+ + Hypotaurine; 2-Aminoethanesulfinic acid <-> H+ + NADH + taur | cytosol | - | - | -
R01684: Taurine:2-oxoglutarate aminotransferase | akg + taur <-> glu-L + Sulfoacetaldehyde | cytosol | - | - | -
R01685: Taurine:ferricytochrome-c oxidoreductase (deaminating) | H2O + taur + 2 Cytochrome c3+ <-> 2 H+ + NH3 + 2 Cytochrome c2+ + Sulfoacetaldehyde | cytosol | - | - | -
R06981: isethionate:ferricytochrome-c oxidoreductase | Isethionic acid + 2 Cytochrome c3+ <-> 2 H+ + 2 Cytochrome c2+ + Sulfoacetaldehyde | cytosol | - | - | -
R02600: rxn06187 | AH2 + Sulfoacetaldehyde <-> Isethionic acid + A | cytosol | - | - | -
R05652: taurine:pyruvate aminotransferase | pyr + taur <-> L-Alanine + Sulfoacetaldehyde | cytosol | - | - | -
R06980: sulfoacetaldehyde:NAD+ oxidoreductase | H2O + NAD+ + Sulfoacetaldehyde <-> H+ + NADH + Sulfoacetate | cytosol | - | - | -
R01686: L-arginine:taurine amidinotransferase | arg-L + taur <-> Ornithine + Taurocyamine | cytosol | - | - | -
R03785: ATP:taurocyamine N-phosphotransferase | ATP C10H12N5O13P3 + Taurocyamine <-> ADP C10H12N5O10P2 + N-Phosphotaurocyamine | cytosol | - | - | -
R01687: (5-Glutamyl)-peptide:amino-acid 5-glutamyltransferase | taur + (5-L-Glutamyl)-peptide <-> Peptide + 5-Glutamyl-taurine | cytosol | - | - | -
R02434: rxn01758 | H+ + NADH + L-Cysteate <-> H2O + NAD+ + 3-Sulfino-L-alanine | cytosol | - | - | -
R02466: 3-Sulfino-L-alanine carboxy-lyase | 3-Sulfino-L-alanine <-> CO2 + Hypotaurine; 2-Aminoethanesulfinic acid | cytosol | - | - | -
R02467: Cysteamine:oxygen oxidoreductase | O2 + Cysteamine <-> Hypotaurine; 2-Aminoethanesulfinic acid | cytosol | - | - | -
R00230_e: Acetyl-CoA:orthophosphate acetyltransferase | Phosphate + Acetyl-CoA <-> CoA + actp | extracellular space | - | - | -
R00315_e: ATP:acetate phosphotransferase | ac + ATP C10H12N5O13P3 <-> ADP C10H12N5O10P2 + actp | extracellular space | - | - | -
R05651_e: acetyl-phosphate:sulfite S-acetyltransferase (acyl-phosphate | Phosphate + Sulfoacetaldehyde <-> so3 + actp | extracellular space | - | - | -
R05320_e: Taurine, 2-oxoglutarate:O2 oxidoreductase (sulfite-forming) | akg + O2 + taur <-> CO2 + so3 + succ + Aminoacetaldehyde | extracellular space | - | - | -
R01682_e: 3-Sulfoalanine carboxy-lyase | L-Cysteate <-> CO2 + taur | extracellular space | - | - | -
R01681_e: hypotaurine:NAD+ oxidoreductase | H2O + NAD+ + Hypotaurine; 2-Aminoethanesulfinic acid <-> H+ + taur + NADH | extracellular space | - | - | -
R01684_e: Taurine:2-oxoglutarate aminotransferase | akg + taur <-> glu-L + Sulfoacetaldehyde | extracellular space | - | - | -
R01685_e: Taurine:ferricytochrome-c oxidoreductase (deaminating) | H2O + taur + 2 Cytochrome c3+ <-> 2 H+ + NH3 + 2 Cytochrome c2+ + Sulfoacetaldehyde | extracellular space | - | - | -
R06981_e: isethionate:ferricytochrome-c oxidoreductase | Isethionic acid + 2 Cytochrome c3+ <-> 2 H+ + 2 Cytochrome c2+ + Sulfoacetaldehyde | extracellular space | - | - | -
R02600_e: rxn06187 | AH2 + Sulfoacetaldehyde <-> Isethionic acid + A | extracellular space | - | - | -
R05652_e: taurine:pyruvate aminotransferase | pyr + taur <-> L-Alanine + Sulfoacetaldehyde | extracellular space | - | - | -
R06980_e: sulfoacetaldehyde:NAD+ oxidoreductase | H2O + NAD+ + Sulfoacetaldehyde <-> H+ + Sulfoacetate + NADH | extracellular space | - | - | -
R01686_e: L-arginine:taurine amidinotransferase | arg-L + taur <-> Ornithine + Taurocyamine | extracellular space | - | - | -
R03785_e: ATP:taurocyamine N-phosphotransferase | ATP C10H12N5O13P3 + Taurocyamine <-> ADP C10H12N5O10P2 + N-Phosphotaurocyamine | extracellular space | - | - | -
R01687_e: (5-Glutamyl)-peptide:amino-acid 5-glutamyltransferase | taur + (5-L-Glutamyl)-peptide <-> Peptide + 5-Glutamyl-taurine | extracellular space | - | - | -
R02434_e: rxn01758 | H+ + NADH + L-Cysteate <-> H2O + NAD+ + 3-Sulfino-L-alanine | extracellular space | - | - | -
R02466_e: 3-Sulfino-L-alanine carboxy-lyase | 3-Sulfino-L-alanine <-> CO2 + Hypotaurine; 2-Aminoethanesulfinic acid | extracellular space | - | - | -
R02467_e: Cysteamine:oxygen oxidoreductase | O2 + Cysteamine <-> Hypotaurine; 2-Aminoethanesulfinic acid | extracellular space | - | - | -
R00230_p: Acetyl-CoA:orthophosphate acetyltransferase | Phosphate + Acetyl-CoA <-> CoA + actp | periplasm | - | - | -
R00315_p: ATP:acetate phosphotransferase | ac + ATP C10H12N5O13P3 <-> ADP C10H12N5O10P2 + actp | periplasm | - | - | -
R05651_p: acetyl-phosphate:sulfite S-acetyltransferase (acyl-phosphate | Phosphate + Sulfoacetaldehyde <-> so3 + actp | periplasm | - | - | -
R05320_p: Taurine, 2-oxoglutarate:O2 oxidoreductase (sulfite-forming) | akg + O2 + taur <-> CO2 + so3 + succ + Aminoacetaldehyde | periplasm | - | - | -
R01682_p: 3-Sulfoalanine carboxy-lyase | L-Cysteate <-> CO2 + taur | periplasm | - | - | -
R01681_p: hypotaurine:NAD+ oxidoreductase | H2O + NAD+ + Hypotaurine; 2-Aminoethanesulfinic acid <-> H+ + taur + NADH | periplasm | - | - | -
R01684_p: Taurine:2-oxoglutarate aminotransferase | akg + taur <-> glu-L + Sulfoacetaldehyde | periplasm | - | - | -
R01685_p: Taurine:ferricytochrome-c oxidoreductase (deaminating) | H2O + taur + 2 Cytochrome c3+ <-> 2 H+ + NH3 + 2 Cytochrome c2+ + Sulfoacetaldehyde | periplasm | - | - | -
R06981_p: isethionate:ferricytochrome-c oxidoreductase | Isethionic acid + 2 Cytochrome c3+ <-> 2 H+ + 2 Cytochrome c2+ + Sulfoacetaldehyde | periplasm | - | - | -
R02600_p: rxn06187 | AH2 + Sulfoacetaldehyde <-> Isethionic acid + A | periplasm | - | - | -
R05652_p: taurine:pyruvate aminotransferase | pyr + taur <-> L-Alanine + Sulfoacetaldehyde | periplasm | - | - | -
R06980_p: sulfoacetaldehyde:NAD+ oxidoreductase | H2O + NAD+ + Sulfoacetaldehyde <-> H+ + Sulfoacetate + NADH | periplasm | - | - | -
R01686_p: L-arginine:taurine amidinotransferase | arg-L + taur <-> Ornithine + Taurocyamine | periplasm | - | - | -
R03785_p: ATP:taurocyamine N-phosphotransferase | ATP C10H12N5O13P3 + Taurocyamine <-> ADP C10H12N5O10P2 + N-Phosphotaurocyamine | periplasm | - | - | -
R01687_p: (5-Glutamyl)-peptide:amino-acid 5-glutamyltransferase | taur + (5-L-Glutamyl)-peptide <-> Peptide + 5-Glutamyl-taurine | periplasm | - | - | -
R02434_p: rxn01758 | H+ + NADH + L-Cysteate <-> H2O + NAD+ + 3-Sulfino-L-alanine | periplasm | - | - | -
R02466_p: 3-Sulfino-L-alanine carboxy-lyase | 3-Sulfino-L-alanine <-> CO2 + Hypotaurine; 2-Aminoethanesulfinic acid | periplasm | - | - | -
R02467_p: Cysteamine:oxygen oxidoreductase | O2 + Cysteamine <-> Hypotaurine; 2-Aminoethanesulfinic acid | periplasm | - | - | -